AGORA 1.03 Enterococcus dispar ATCC 51266: Reactions with no subsystem
Organism: Enterococcus dispar ATCC 51266
8 reactions and 18 genes.

1. ATP synthase (four protons for one ATP) (ATPS4)
   ADP [cytosol] + 4 H+ [extracellular space] + phosphate [cytosol] → ATP [cytosol] + H2O [cytosol] + 3 H+ [cytosol]
   Genes: (1139219.3.peg.257 and 1139219.3.peg.258 and 1139219.3.peg.259 and 1139219.3.peg.260 and 1139219.3.peg.261 and 1139219.3.peg.262 and 1139219.3.peg.263 and 1139219.3.peg.264) or (1139219.3.peg.823 and 1139219.3.peg.824 and 1139219.3.peg.825 and 1139219.3.peg.826 and 1139219.3.peg.827 and 1139219.3.peg.829 and 1139219.3.peg.830)

2. NADH dehydrogenase (menaquinone-8 & 0 protons) (NADH10)
   H+ + Menaquinone 8 + NADH → Menaquinol 8 + NAD+  (cytosol)
   Genes: g.29867.CDS.1334 or g.29867.CDS.1435

3. NADH dehydrogenase (ubiquinone-8 ) (NADH5)
   H+ + NADH + Ubiquinone-8 → NAD+ + Ubiquinol-8  (cytosol)
   Genes: g.29867.CDS.1334 or g.29867.CDS.1435

4. NADH dehydrogenase (ubiquinone-8 & 3.5 protons) (NADH6), EC 1.6.5.3
   4.5 H+ [cytosol] + NADH [cytosol] + Ubiquinone-8 [cytosol] → 3.5 H+ [extracellular space] + NAD+ [cytosol] + Ubiquinol-8 [cytosol]
   Genes: g.29867.CDS.1294

5. NADH dehydrogenase (menaquinone-8 & 2 protons) (NADH7), EC 1.6.5.3
   3 H+ [cytosol] + Menaquinone 8 [cytosol] + NADH [cytosol] → 2 H+ [extracellular space] + Menaquinol 8 [cytosol] + NAD+ [cytosol]
   Genes: g.29867.CDS.1294

6. NADH dehydrogenase (demethylmenaquinone-8 & 2.8 protons) (NADH8), EC 1.6.5.3
   2-Demethylmenaquinone 8 [cytosol] + 3.8 H+ [cytosol] + NADH [cytosol] → 2-Demethylmenaquinol 8 [cytosol] + 2.8 H+ [extracellular space] + NAD+ [cytosol]
   Genes: g.29867.CDS.1294

7. NADH dehydrogenase (demethylmenaquinone-8 & 0 protons) (NADH9)
   2-Demethylmenaquinone 8 + H+ + NADH → 2-Demethylmenaquinol 8 + NAD+  (cytosol)
   Genes: g.29867.CDS.1435 or g.29867.CDS.1334

8. biomass090
   0.0079397 10-Formyltetrahydrofolate + 0.0079397 2-Demethylmenaquinone 8 + 0.0079397 5-Methyltetrahydrofolate + 0.0079397 acyl carrier protein + 0.0018061 Peptidoglycan polymer (n subunits) + 0.0079397 Adenosylcobalamin + 0.0018061 Anteisoheptadecanoyllipoteichoic acid (n=24), linked, unsubstituted + 0.0018061 Anteisoheptadecanoyllipoteichoic acid (n=24), linked, N-acetyl-D-glucosamine + 0.0018061 Anteisoheptadecanoyllipoteichoic acid (n=24), linked, D-alanine substituted + 0.0018061 Anteisoheptadecanoyllipoteichoic acid (n=24), linked, glucose substituted + 0.26756 L-alanine + 0.0079397 S-Adenosyl-L-methionine + 0.1934 L-argininium(1+) + 0.14833 L-asparagine + 0.14833 L-aspartate(1-) + 41.2914 ATP + 0.0079397 calcium(2+) + 0.0079397 Chloride + 0.0085871 cardiolipin (tetraoctadecanoyl, n-C18:0) + 0.0085871 cardiolipin (14-methyl-hexadecanoyl, anteiso-C17) + 0.0085871 cardiolipin (15-methyl-hexadecanoyl, iso-C17) + 0.0079397 CoA + 0.0079397 Co2+ + 0.026124 CTP + 0.0079397 Cu2+ + 0.056954 L-cysteine + 0.016886 dATP + 0.0099905 dCTP + 0.0099905 dGTP + DNA replication + 0.016886 dTTP + 0.0079397 FAD + 0.0079397 Fe2+ + 0.0079397 Fe3+ + 0.26101 L-glutamine + 0.26101 L-glutamate(1-) + 0.40933 Glycine + 0.0018061 glycerol teichoic acid (n=45), linked, unsubstituted + 0.0018061 glycerol teichoic acid (n=45), linked, D-ala substituted + 0.0018061 glycerol teichoic acid (n=45), linked, glucose substituted + 0.0079397 Reduced glutathione + 0.042403 GTP + 41.257 H+ + 0.081948 L-histidine + 0.0018061 Isoheptadecanoyllipoteichoic acid (n=24), linked, unsubstituted + 0.0018061 Isoheptadecanoyllipoteichoic acid (n=24), linked, N-acetyl-D-glucosamine + 0.0018061 Isoheptadecanoyllipoteichoic acid (n=24), linked, D-alanine substituted + 0.0018061 Isoheptadecanoyllipoteichoic acid (n=24), linked, glucose substituted + 0.27043 L-isoleucine + 0.0079397 potassium + 0.34746 L-leucine + 0.3237 L-lysinium(1+) + 0.1135 L-methionine + 0.0079397 magnesium + 0.0079397 Mn2+ + 0.0079397 Menaquinone 8 + 0.0079397 NAD+ + 0.0079397 NADP+ + 0.0085871 phosphatidylethanolamine (dioctadecanoyl, n-C18:0) + 0.0085871 Phosphatidylethanolamine (14-methyl-hexadecanoyl, anteiso-C17) + 0.0085871 Phosphatidylethanolamine (15-methyl-hexadecanoyl, iso-C17) + 0.0085871 Phosphatidylglycerol (dioctadecanoyl, n-C18:0) + 0.0085871 Phosphatidylglycerol (14-methyl-hexadecanoyl, anteiso-C17) + 0.0085871 Phosphatidylglycerol (15-methyl-hexadecanoyl, iso-C17) + 0.17619 L-phenylalanine + 0.0079397 Protoheme + 0.16103 L-proline + Protein biosynthesis + 0.0079397 Putrescine + 0.0079397 Pyridoxal 5-phosphate + 0.0079397 Ubiquinone-8 + 0.0079397 Riboflavin + RNA transcription + 0.21675 L-serine + 0.0079397 Siroheme + 0.0079397 sulfate + 0.0079397 Spermidine + 0.0018061 Stearoyllipoteichoic acid (n=24), linked, unsubstituted + 0.0018061 Stearoyllipoteichoic acid (n=24), linked, N-acetyl-D-glucosamine + 0.0018061 Stearoyllipoteichoic acid (n=24), linked, D-alanine substituted + 0.0018061 Stearoyllipoteichoic acid (n=24), linked, glucose substituted + 0.0018061 minor teichoic acid (acetylgalactosamine glucose phosphate, n=30) + 0.0079397 5,6,7,8-Tetrahydrofolate + 0.0079397 Thiamine diphosphate + 0.18684 L-threonine + 0.054496 L-tryptophan + 0.11104 L-tyrosine + 0.0018061 Undecaprenyl diphosphate + 0.028225 UTP + 0.30772 L-valine + 0.0079397 Zinc → 0.0072242 Peptidoglycan polymer (n-1 subunits) + 41.257 ADP + 0.0079397 apoprotein + Produced biomass + 0.0079397 Cobinamide + 0.0079397 5,6-Dimethylbenzimidazole + 45.354 H2O + 41.2491 phosphate + 0.1849 Diphosphate  (cytosol)